Exchange and demand reactions in an organism or community that the file does not name
Subsystem of iJSPpropionicus (SophiaSantos/DesignOptimizationMicrobialCommunities), a genome-scale metabolic model of an organism or community that the file does not name. It holds 52 reactions.

Boundary reactions, extra Cellular, both ways: null; null; null; null; null; null; null; null; null; null; null; null; null; null; null; null; null; null; null; null; null; null; null; null; null; null; null; null; null; null; null; null; null; null; null; null; null; null; null; null; null; null; null; null; null; null; null; null; null; null; null; null.